AGORA2 Clostridium botulinum H04402 065: genome-scale metabolic model of Clostridium botulinum H04402 065 (version 2.01)
AGORA2 reconstructs the metabolism of human-associated microbes: drafts from KBase/ModelSEED refined with the DEMETER pipeline (Heinken et al. 2023, PMID 36658342).

The model has 1613 reactions, 1564 metabolites and 1211 genes. Metabolites by compartment: cytosol 1400, extracellular space 164.

Subsystems (reactions, genes):
- Glycerophospholipid metabolism: 198, 59
- Exchange/demand reaction: 179, 127
- Transport, extracellular: 177, 172
- Fatty acid synthesis: 107, 7
- Cell wall biosynthesis: 64, 37
- Nucleotide interconversion: 54, 53
- Xenobiotics metabolism: 37, 28
- Glycolysis/gluconeogenesis: 33, 44
- Vitamin B12 metabolism: 30, 28
- Folate metabolism: 28, 28
- Arginine and proline metabolism: 27, 55
- Methionine and cysteine metabolism: 24, 34
- Pyruvate metabolism: 22, 38
- Starch and sucrose metabolism: 21, 15
- Glycine, serine, alanine, and threonine metabolism: 20, 32
- Pyrimidine synthesis: 20, 18
- Peptide metabolism: 18, 9
- NAD metabolism: 18, 19
- Ubiquinone and other terpenoid-quinone biosynthesis: 17, 2
- Purine catabolism: 16, 27
- Fatty acid oxidation: 16, 13
- Pyrimidine catabolism: 16, 19
- Terpenoid backbone biosynthesis: 16, 14
- Citric acid cycle: 15, 17
- Aminosugar metabolism: 15, 27
- Phenylalanine metabolism: 15, 26
- Flavonoid, isoflavonoid, and polyphenol metabolism: 15, 12
- Vitamin B6 metabolism: 14, 21
- Histidine metabolism: 14, 16
- Pentose phosphate pathway: 14, 21
- Fructose and mannose metabolism: 13, 20
- CoA synthesis: 12, 12
- Tryptophan metabolism: 12, 13
- Thiamine metabolism: 12, 22
- Miscellaneous: 12, 20
- Vitamin B2 metabolism: 12, 14
- Lysine metabolism: 11, 17
- Tyrosine metabolism: 11, 29
- Butanoate metabolism: 11, 17
- Valine, leucine, and isoleucine metabolism: 11, 7
- Pentose and glucuronate interconversions: 11, 20
- Purine synthesis: 11, 11
- Glutamate metabolism: 11, 20
- Reactions with no subsystem: 11, 18
- Alanine and aspartate metabolism: 10, 23
- Beta-alanine metabolism: 9, 13
- Propanoate metabolism: 9, 17
- Urea cycle: 8, 17
- Heme synthesis: 7, 4
- Galactose metabolism: 7, 9
- Drug metabolism: 6, 7
- Glyoxylate and dicarboxylate metabolism: 6, 10
- Sulfur metabolism: 5, 18
- Glutathione metabolism: 5, 11
- Biotin metabolism: 5, 6
- Cholesterol metabolism: 5, 5
- O-glycan degradation: 5, 2
- Aminobenzoate degradation: 4, 5
- Nucleotide salvage pathway: 4, 10
- N-glycan degradation: 4, 2
- Benzoate degradation: 4, 5
- Others: 4, 6
- Nucleotide sugar metabolism: 4, 9
- Methane metabolism: 4, 4
- Vitamin A metabolism: 4, 6
- Selenoamino acid metabolism: 4, 8
- Zeatin biosynthesis: 3, 3
- Fluorobenzoate degradation: 3, 1
- Plant polysaccharide degradation: 3, 6
- Sphingolipid metabolism: 3, 1
- Bile acid metabolism: 3, 24
- Tetrahydrobiopterin metabolism: 3, 3
- Nitrogen metabolism: 3, 3
- Inositol phosphate metabolism: 3, 4
- Cyanoamino acid metabolism: 2, 5
- Tropane, piperidine and pyridine alkaloid biosynthesis: 2, 3
- Lipopolysaccharide biosynthesis: 2, 3
- Atrazine degradation: 2, 6
- Polyketide sugar unit biosynthesis: 2, 2
- Vitamin C metabolism: 2, 1
- Squalene and cholesterol synthesis: 2, 3
- tRNA Charging: 2, 1
- Biosynthesis of siderophore group nonribosomal peptides: 2, 3
- Taurine and hypotaurine metabolism: 2, 8
- Histone phosphorylation: 2, 4
- Limonene and pinene degradation: 2, 2
- Isoquinoline alkaloid biosynthesis: 2, 3
- ROS detoxification: 2, 5
- Steroid metabolism: 1, 1
- Polycyclic aromatic hydrocarbon degradation: 1, 1
- Phosphonate and phosphinate metabolism: 1, 2
- Indole alkaloid biosynthesis: 1, 1
- Caffeine metabolism: 1, 1
- Toluene degradation: 1, 1
- Ascorbate and aldarate metabolism: 1, 2
- Geraniol degradation: 1, 2
- Xylene degradation: 1, 1
- Primary amine metabolism: 1, 2
- Chloroalkane and chloroalkene degradation: 1, 1
- Naphthalene degradation: 1, 2
- Oxidative phosphorylation: 1, 2
- Lipoate metabolism: 1, 2
- Carbon fixation in photosynthetic organisms: 1, 3
- Unassigned: 1, 3
- Bile acid synthesis: 1, 3